Cardiolipin Biosynthesis CL(i-12:0/15:0/a-15:0/21:0) (SMP0679573)

Organism: Rattus norvegicus
Category: Metabolite Pathway / Metabolic
Propagated by homology from SMP0232455

Summary
Cardiolipin (CL) is an important component of the inner mitochondrial membrane where it constitutes about 20% of the total lipid composition. It is essential for the optimal function of numerous enzymes that are involved in mitochondrial energy metabolism (Wikipedia). Cardiolipin biosynthesis occurs mainly in the mitochondria, but there also exists an alternative synthesis route for CDP-diacylglycerol that takes place in the endoplasmic reticulum. This second route may supplement this pathway. All membrane-localized enzymes are coloured dark green in the image. First, dihydroxyacetone phosphate (or glycerone phosphate) from glycolysis is used by the cytosolic enzyme glycerol-3-phosphate dehydrogenase [NAD(+)] to synthesize sn-glycerol 3-phosphate. Second, the mitochondrial outer membrane enzyme glycerol-3-phosphate acyltransferase esterifies an acyl-group to the sn-1 position of sn-glycerol 3-phosphate to form 1-acyl-sn-glycerol 3-phosphate (lysophosphatidic acid or LPA). Third, the enzyme 1-acyl-sn-glycerol-3-phosphate acyltransferase converts LPA into phosphatidic acid (PA or 1,2-diacyl-sn-glycerol 3-phosphate) by esterifying an acyl-group to the sn-2 position of the glycerol backbone. PA is then transferred to the inner mitochondrial membrane to continue cardiolipin synthesis. Fourth, magnesium-dependent phosphatidate cytidylyltransferase catalyzes the conversion of PA into CDP-diacylglycerol. Fifth, CDP-diacylglycerol--glycerol-3-phosphate 3-phosphatidyltransferase synthesizes phosphatidylglycerophosphate (PGP). Sixth, phosphatidylglycerophosphatase and protein-tyrosine phosphatase dephosphorylates PGP to form phosphatidylglycerol (PG). Last, cardiolipin synthase catalyzes the synthesis of cardiolipin by transferring a phosphatidyl group from a second CDP-diacylglycerol to PG. It requires a divalent metal cation cofactor.

References
PMID 15057822, PMID 22673903, PMID 15489334, PMID 15632090